Path2Models BMID000000141937: Nitrotoluene degradation
Organism: Campylobacter curvus (strain 525.92)
1 reaction and 1 gene.
The model assigns no subsystems; reactions are grouped by the KEGG pathway of their KEGG reaction, so a group may be only a fragment of its pathway. Arrows are two-way because the pipeline did not curate directions.

1. R08034, EC 1.12.7.2, 1.12.99.6, 1.2.7.1, 1.2.7.4, 1.2.99.2, 2.1.1.245
   2,4-Diamino-6-nitrotoluene <=> 2,4-Diamino-6-hydroxylaminotoluene  (intracellular)
   Genes: CCV52592_1131